One subsystem of ecoli_k12_genome (kshitijtandon/fisabio-gapseq-workshop), a genome-scale metabolic model of an organism or community that the file does not name: 3 reactions and 3 genes.

reaction | equation | compartment | EC | gene rule | PMID
S-Adenosyl-L-methionine:8-amino-7-oxononanoate aminotransferase | S-Adenosyl-L-methionine + 8-Amino-7-oxononanoate <-> 7-8-Diaminononanoate + S-Adenosyl-4-methylthio-2-oxobutanoate | cytosol | 2.6.1.62 | NP_415295.1 | -
7,8-Diaminononanoate:carbon-dioxide cyclo-ligase | CO2 + ATP + 7-8-Diaminononanoate -> Phosphate + 3 H+ + ADP + Dethiobiotin | cytosol | 6.3.3.3 | NP_415299.1 | -
Dethiobiotin:sulfur sulfurtransferase | 2 S-Adenosyl-L-methionine + Dethiobiotin + 2 Reducedferredoxin + S -> 2 L-Methionine + BIOT + 2 5'-Deoxyadenosine + 2 Oxidizedferredoxin | cytosol | 2.8.1.6 | NP_415296.1 | -

Genes: NP_415299.1, NP_415295.1, NP_415296.1

Subsystem: biotin biosynthesis from 8-amino-7-oxononanoate I